One subsystem of 28135.5 (emmamglass/ProbioticsAndWomensHealth), a genome-scale metabolic model of Segatella oris: 13 reactions and 16 genes.
The model file names no subsystems; reactions are grouped by the subsystem or pathway that their identifiers have in BiGG, VMH, KEGG or MetaCyc, so a group may be only a fragment of its pathway.
Gene identifiers with a prefix, such as poc:NCTC13071_02551, appear to be sequence matches in KEGG and can belong to other species.

reaction | equation | compartment | EC | gene rule | PMID
Udp-2,3-Diacylglucosamine Pyrophosphatase | UDP-2,3-bis(3-hydroxytetradecanoyl)glucosamine + H2O => Lipid X + 2 H+ + UMP | cytosol | 3.6.1.54 | poc:NCTC13071_02551 | -
Udp-2,3-Bis(3-Hydroxytetradecanoyl)Glucosamine:2,3-Bis-(3-Hydroxytetradecanoyl)-Alpha-D-Glucosaminyl-1-Phosphate 2,3-Bis(3-Hydroxytetradecanoyl)-Glucosaminyltransferase | UDP-2,3-bis(3-hydroxytetradecanoyl)glucosamine + Lipid X <=> Lipid A disaccharide + UDP | cytosol | 2.4.1.182 | poc:NCTC13071_00158 | -
Lipid-A 4'-Kinase | Lipid A disaccharide + ATP <=> ADP + H+ + Lipid IV(A) | cytosol | 2.7.1.130 | poc:NCTC13071_01950 | -
Cmp-3-Deoxy-D-Manno-Oct-2-Ulosonate:Lipid Iva 3-Deoxy-D-Manno-Oct-2-Ulosonate Transferase | Lipid IV(A) + CMP-KDO <=> KDO-lipid IV(A) + CMP + H+ | cytosol | 2.4.99.12 | poc:NCTC13071_02495 or hor:Hore_18890 | -
Cmp-3-Deoxy-D-Manno-Oct-2-Ulosonate:(Kdo)-Lipid Iva 3-Deoxy-D-Manno-Oct-2-Ulosonate Transferase | KDO-lipid IV(A) + CMP-KDO <=> kdo2-lipid iva + CMP + H+ | cytosol | 2.4.99.13 | poc:NCTC13071_02495 or hor:Hore_18890 | -
LAUROYLACYLTRAN-RXN | kdo2-lipid iva + Dodecanoyl-ACP <=> Lauroyl-KDO2-lipid IV(A) + ACP | cytosol | 2.3.1.-, 2.3.1.241 | poc:NCTC13071_00549 or gsu:GSU0243 | -
Endotoxin Synthesis (myristoyl transferase) | kdo2-lipid a + ACP <=> Lauroyl-KDO2-lipid IV(A) + Myristoyl-ACP | cytosol | 2.3.1.- | btrh:F543_17070 | -
(R)-3-Hydroxytetradecanoly-[Acyl-Carrier-Protein]:Udp-N-Acetyl-Glucosamine 3-O-(3-Hydroxytetradecanoyl)Transferase | UDP-N-acetylglucosamine + HMA + H+ <=> UDP-3-O-(beta-hydroxymyristoyl)-N-acetylglucosamine + ACP | cytosol | 2.3.1.129 | poc:NCTC13071_01548 or poc:NCTC13071_02408 | -
LpxC deacetylase | H2O + UDP-3-O-(beta-hydroxymyristoyl)-N-acetylglucosamine <=> Acetate + UDP-3-O-(beta-hydroxymyristoyl)-D-glucosamine | cytosol | 3.5.1.108 | poc:NCTC13071_01547 | -
(3R)-3-Hydroxymyristoyl-[Acyl-Carrier Protein]:Udp-3-O-[(3R)-3-Hydroxymyristoyl]-Alpha-D-Glucosamine N-Acetyltransferase | UDP-2,3-bis(3-hydroxytetradecanoyl)glucosamine + ACP <=> UDP-3-O-(beta-hydroxymyristoyl)-D-glucosamine + HMA | cytosol | 2.3.1.191 | poc:NCTC13071_01546 | -
2-Dehydro-3-deoxy-D-octonate-8-phosphate | H2O + Phosphoenolpyruvate + D-Arabinose5-phosphate => Phosphate + 3-Deoxy-D-manno-octulosonate8-phosphate | cytosol | 2.5.1.55, 4.1.2.16 | poc:NCTC13071_01896 | -
3-Deoxy-Manno-Octulosonate-8-Phosphatase | 3-Deoxy-D-manno-octulosonate8-phosphate + H2O => Phosphate + KDO | cytosol | 3.1.3.45 | poc:NCTC13071_01567 | -
CTP:3-deoxy-D-manno-octulosonate cytidylyltransferase | KDO + CTP => CMP-KDO + PPi + H+ | cytosol | 2.7.7.38 | lyj:FKV23_08795 or poc:NCTC13071_01407 | -

Subsystem: Lipopolysaccharide biosynthesis